One subsystem of Path2Models BMID000000141700, a genome-scale metabolic model of Lactobacillus amylovorus (strain GRL 1112): 5 reactions and 9 genes.
The model assigns no subsystems; reactions are grouped by the KEGG pathway of their KEGG reaction, so a group may be only a fragment of its pathway. Arrows are two-way because the pipeline did not curate directions.

1. dTDP-6-deoxy-L-talose:NADP+ 4-oxidoreductase, EC 1.1.1.133, 1.1.1.134
   H(+) + dTDP-4-dehydro-6-deoxy-L-mannose(2-) + NADPH <-> NADP(+) + dTDP-6-deoxy-beta-L-mannose  (intracellular)
   Genes: LA2_09600 or MetaCyc_GI0Z_1894_MONOMER

2. dTDP-4-dehydro-6-deoxy-D-glucose 3,5-epimerase, EC 5.1.3.13
   dTDP-4-dehydro-6-deoxy-L-mannose(2-) <-> dTDP-4-dehydro-6-deoxy-alpha-D-glucose  (intracellular)
   Genes: LA2_09605 or MetaCyc_GI0Z_1895_MONOMER

3. dTDPglucose 4,6-hydro-lyase, EC 4.2.1.46
   H2O + dTDP-4-dehydro-6-deoxy-alpha-D-glucose <-> dTDP-alpha-D-glucose  (intracellular)
   Genes: LA2_09615 or MetaCyc_GI0Z_1897_MONOMER

4. dTTP:alpha-D-glucose-1-phosphate thymidylyltransferase, EC 2.7.7.24, 2.7.7.33
   H(+) + diphosphate(3-) + dTDP-alpha-D-glucose <-> H(+) + dTTP(3-) + alpha-D-glucose 1-phosphate(2-)  (intracellular)
   Genes: LA2_09610 or MetaCyc_GI0Z_1896_MONOMER

5. alpha-D-Glucose 1-phosphate 1,6-phosphomutase, EC 5.4.2.2, 5.4.2.5
   beta-D-glucose 6-phosphate(2-) <-> alpha-D-glucose 1-phosphate(2-)  (intracellular)
   Genes: LA2_03535

Genes: LA2_09600, MetaCyc_GI0Z_1894_MONOMER, LA2_09605, MetaCyc_GI0Z_1895_MONOMER, LA2_09615, MetaCyc_GI0Z_1897_MONOMER, LA2_09610, MetaCyc_GI0Z_1896_MONOMER, LA2_03535

Subsystem: Streptomycin biosynthesis